A KEGG organism pathway
Organism: Staphylococcus hyicus (Prokaryotes > Bacteria > Bacilli > Staphylococcus)
Derived from the reference map by orthology, which does not show that the pathway is active here.
Only part of this genome's gene assignments is listed here. (part 6 of 6)

[Further reactions]
* D-Tagatose 6-phosphate <=> D-Tagatose 1,6-bisphosphate. UTP + D-Tagatose 6-phosphate <=> UDP + D-Tagatose 1,6-bisphosphate (R03238, EC 2.7.1.11). Catalysed by 6-phosphofructokinase 1: pfkA.
* D-Tagatose 6-phosphate <=> D-Tagatose 1,6-bisphosphate. ITP + D-Tagatose 6-phosphate <=> IDP + D-Tagatose 1,6-bisphosphate (R03239, EC 2.7.1.11). Catalysed by 6-phosphofructokinase 1: pfkA.
* myo-Inositol 4-phosphate <=> myo-Inositol. myo-Inositol 4-phosphate + H2O <=> myo-Inositol + Orthophosphate (R01186, EC 3.1.3.25). Catalysed by myo-inositol-1(or 4)-monophosphatase: SHYC_02870.
* Glycerone <=> Glycerone phosphate. Phosphoenolpyruvate + Glycerone <=> Pyruvate + Glycerone phosphate (R01012, EC 2.7.1.121). Catalysed by phosphoenolpyruvate---glycerone phosphotransferase subunit DhaK: dhaK (SHYC_01740); phosphoenolpyruvate---glycerone phosphotransferase subunit DhaL: dhaL (SHYC_01745); phosphoenolpyruvate---glycerone phosphotransferase subunit DhaM: dhaM (SHYC_01750).
* 4-Aminobutyraldehyde <=> 4-Aminobutanoate. 4-Aminobutyraldehyde + NADP+ + H2O <=> 4-Aminobutanoate + NADPH + H+ (R01986, EC 1.2.1.3). Catalysed by aldehyde dehydrogenase (NAD+): aldA, SHYC_03670.
* 4-Aminobutyraldehyde <=> 4-Aminobutanoate. 4-Aminobutyraldehyde + NAD+ + H2O <=> 4-Aminobutanoate + NADH + H+ (R02549, EC 1.2.1.3). Catalysed by aldehyde dehydrogenase (NAD+): aldA, SHYC_03670.
* Putrescine <=> N-Acetylputrescine. Acetyl-CoA + Putrescine <=> CoA + N-Acetylputrescine (R01154, EC 2.3.1.57). Catalysed by diamine N-acetyltransferase: speG (SHYC_10395).
* 5-Hydroxy-N-formylkynurenine <=> 5-Hydroxykynurenine. 5-Hydroxy-N-formylkynurenine + H2O <=> 5-Hydroxykynurenine + Formate (R04911, EC 3.5.1.9). Catalysed by arylformamidase: kynB.
* L-Glutamate 5-semialdehyde <=> L-Glutamate. L-Glutamate 5-semialdehyde + NAD+ + H2O <=> L-Glutamate + NADH + H+ (R00245, EC 1.2.1.88). Catalysed by 1-pyrroline-5-carboxylate dehydrogenase: rocA.
* 3'-Phosphoadenylyl sulfate <=> Adenylyl sulfate. 3'-Phosphoadenylyl sulfate + H2O <=> Adenylyl sulfate + Orthophosphate (R00508, EC 3.1.3.7). Catalysed by bifunctional oligoribonuclease and PAP phosphatase NrnA: nrnA (SHYC_06115).
* Lactose <=> Lactose 6'-phosphate. Protein N(pi)-phospho-L-histidine + Lactose <=> Protein histidine + Lactose 6'-phosphate (R04393, EC 2.7.1.207). Catalysed by lactose PTS system EIIA component: lacF (SHYC_03365); lactose PTS system EIICB component: lacE (SHYC_03370).
* Lactose 6'-phosphate <=> D-Galactose 6-phosphate. Lactose 6'-phosphate + H2O <=> beta-D-Glucose + D-Galactose 6-phosphate (R03256, EC 3.2.1.85). Catalysed by 6-phospho-beta-galactosidase: lacG (SHYC_03375).
* D-Galactose 6-phosphate <=> D-Tagatose 6-phosphate (R03240, EC 5.3.1.26). Catalysed by galactose-6-phosphate isomerase: lacA (SHYC_03350), lacB (SHYC_03355).
* Raffinose <=> Melibiose. Raffinose + H2O <=> Melibiose + D-Fructose (R02410, EC 3.2.1.26). Catalysed by beta-fructofuranosidase: scrB.
* Stachyose <=> D-Gal alpha 1->6D-Gal alpha 1->6D-Glucose. Stachyose + H2O <=> D-Gal alpha 1->6D-Gal alpha 1->6D-Glucose + D-Fructose (R03635, EC 3.2.1.26). Catalysed by beta-fructofuranosidase: scrB.
* sn-Glycerol 3-phosphate <=> Glycerone phosphate. sn-Glycerol 3-phosphate + NAD+ <=> Glycerone phosphate + NADH + H+ (R00842, EC 1.1.1.94). Catalysed by glycerol-3-phosphate dehydrogenase (NAD(P)+): gpsA (SHYC_07170).
* sn-Glycerol 3-phosphate <=> Glycerone phosphate. sn-Glycerol 3-phosphate + NADP+ <=> Glycerone phosphate + NADPH + H+ (R00844, EC 1.1.1.94). Catalysed by glycerol-3-phosphate dehydrogenase (NAD(P)+): gpsA.
* sn-Glycerol 3-phosphate <=> Glycerone phosphate. sn-Glycerol 3-phosphate + FAD <=> Glycerone phosphate + FADH2 (R00848, EC 1.1.5.3). Catalysed by glycerol-3-phosphate dehydrogenase: glpD (SHYC_07870).
* sn-Glycerol 3-phosphate <=> 1-Acyl-sn-glycerol 3-phosphate. Acyl phosphate + sn-Glycerol 3-phosphate <=> 1-Acyl-sn-glycerol 3-phosphate + Orthophosphate (R12241, EC 2.3.1.275). Catalysed by acyl phosphate:glycerol-3-phosphate acyltransferase: plsY (SHYC_07625).
* 1,2-Diacyl-sn-glycerol <=> Phosphatidate. ATP + 1,2-Diacyl-sn-glycerol <=> ADP + Phosphatidate (R02240, EC 2.7.1.107). Catalysed by diacylglycerol kinase (ATP): dagK (SHYC_04330).
* 1,2-Diacyl-sn-glycerol <=> 3-D-Glucosyl-1,2-diacylglycerol. UDP-glucose + 1,2-Diacyl-sn-glycerol <=> UDP + 3-D-Glucosyl-1,2-diacylglycerol (R02689, EC 2.4.1.315). Catalysed by processive 1,2-diacylglycerol beta-glucosyltransferase: ugtP (SHYC_09255).
* 3-D-Glucosyl-1,2-diacylglycerol <=> Diglucosyldiacylglycerol. 3-D-Glucosyl-1,2-diacylglycerol + UDP-glucose <=> Diglucosyldiacylglycerol + UDP (R04377, EC 2.4.1.315). Catalysed by processive 1,2-diacylglycerol beta-glucosyltransferase: ugtP.
* Diglucosyldiacylglycerol <=> Glycerophosphoglycoglycerolipid. Phosphatidylglycerol + Diglucosyldiacylglycerol <=> 1,2-Diacyl-sn-glycerol + Glycerophosphoglycoglycerolipid (R05081, EC 2.7.8.20). Catalysed by lipoteichoic acid synthase: ltaS (SHYC_10130).
* alpha-Kojibiosyldiacylglycerol <=> Glycerophosphoglycoglycerolipid. Phosphatidylglycerol + alpha-Kojibiosyldiacylglycerol <=> 1,2-Diacyl-sn-glycerol + Glycerophosphoglycoglycerolipid (R10849, EC 2.7.8.20). Catalysed by lipoteichoic acid synthase: ltaS.
* N-Acetyl-D-glucosamine 6-phosphate <=> D-Glucosamine 6-phosphate. N-Acetyl-D-glucosamine 6-phosphate + H2O <=> D-Glucosamine 6-phosphate + Acetate (R02059, EC 3.5.1.25). Catalysed by N-acetylglucosamine-6-phosphate deacetylase: nagA (SHYC_04705).
* N-Acetyl-D-glucosamine 6-phosphate <=> N-Acetyl-D-mannosamine 6-phosphate (R02087, EC 5.1.3.9). Catalysed by N-acylglucosamine-6-phosphate 2-epimerase: nanE (SHYC_10805).
* CDP-diacylglycerol <=> Phosphatidylglycerophosphate. CDP-diacylglycerol + sn-Glycerol 3-phosphate <=> CMP + Phosphatidylglycerophosphate (R01801, EC 2.7.8.5). Catalysed by CDP-diacylglycerol---glycerol-3-phosphate 3-phosphatidyltransferase: pgsA-2 (SHYC_07970).
* Cardiolipin <=> Phosphatidylglycerol. 2 Phosphatidylglycerol <=> Cardiolipin + Glycerol (R07390, EC 2.7.8.-). Catalysed by cardiolipin synthase A/B: cls (SHYC_03840).
* D-Glucose 6-phosphate <=> D-Glucose. ATP + D-Glucose <=> ADP + D-Glucose 6-phosphate (R00299, EC 2.7.1.2). Catalysed by glucokinase: glck.
* D-Glucose 6-phosphate <=> D-Fructose 6-phosphate (R00771, EC 5.3.1.9). Catalysed by glucose-6-phosphate isomerase: pgi.
* D-Ornithine <=> 5-Amino-2-oxopentanoic acid. D-Ornithine + 2-Oxo acid <=> 5-Amino-2-oxopentanoic acid + D-Amino acid (R02459, EC 2.6.1.21). Catalysed by D-alanine transaminase: dat.
* Glutathione <=> Cys-Gly. Glutathione + H2O <=> Cys-Gly + L-Glutamate (R00494, EC 3.4.19.13). Catalysed by gamma-glutamyltranspeptidase / glutathione hydrolase: SHYC_01535.
* Cys-Gly <=> Glycine + L-Cysteine. Cys-Gly + H2O <=> L-Cysteine + Glycine (R00899, EC 3.4.11.1). Catalysed by leucyl aminopeptidase: pepA (SHYC_09565).
* Glutathione <=> (5-L-Glutamyl)-L-amino acid. Glutathione + L-Amino acid <=> Cys-Gly + (5-L-Glutamyl)-L-amino acid (R01262, EC 2.3.2.2). Catalysed by gamma-glutamyltranspeptidase / glutathione hydrolase: SHYC_01535.
* R-S-Glutathione <=> R-S-Cysteinylglycine. R-S-Glutathione + H2O <=> R-S-Cysteinylglycine + L-Glutamate (R03916, EC 2.3.2.2). Catalysed by gamma-glutamyltranspeptidase / glutathione hydrolase: SHYC_01535.
* R-S-Cysteinylglycine <=> S-Substituted L-cysteine. R-S-Cysteinylglycine + H2O <=> S-Substituted L-cysteine + Glycine (R04951, EC 3.4.11.1). Catalysed by leucyl aminopeptidase: pepA.
* Glutathione disulfide <=> Glutathione. Hydrogen peroxide + 2 Glutathione <=> Glutathione disulfide + 2 H2O (R00274, EC 1.11.1.9). Catalysed by glutathione peroxidase: SHYC_07850.
* 4-Hydroxy-2-oxoglutarate <=> Glyoxylate. 4-Hydroxy-2-oxoglutarate <=> Pyruvate + Glyoxylate (R00470, EC 4.1.3.42). Catalysed by 2-dehydro-3-deoxyphosphogluconate aldolase / (4S)-4-hydroxy-2-oxoglutarate aldolase: SHYC_01005.
* L-Asparagine <=> L-Aspartate. L-Asparagine + H2O <=> L-Aspartate + Ammonia (R00485, EC 3.5.1.1). Catalysed by L-asparaginase: ansB (SHYC_07150).
* ITP <=> IMP. ITP + H2O <=> IMP + Diphosphate (R00720, EC 3.6.1.66). Catalysed by XTP/dITP diphosphohydrolase: rdgB.
* ITP <=> IDP. ATP + IDP <=> ADP + ITP (R00722, EC 2.7.4.6). Catalysed by nucleoside-diphosphate kinase: ndk.
* D-Ribose <=> D-Ribose 5-phosphate. ATP + D-Ribose <=> ADP + D-Ribose 5-phosphate (R01051, EC 2.7.1.15). Catalysed by ribokinase: rbsK (SHYC_01210).
* ADP-ribose <=> D-Ribose 5-phosphate. ADP-ribose + H2O <=> AMP + D-Ribose 5-phosphate (R01054, EC 3.6.1.13, 3.6.1.-). Catalysed by ADP-ribose diphosphatase: nudF (SHYC_07075).
* Butanoylphosphate <=> Butanoyl-CoA. Butanoyl-CoA + Orthophosphate <=> CoA + Butanoylphosphate (R01174, EC 2.3.1.19). Catalysed by phosphate butyryltransferase: ptb (SHYC_06990).
* 2-Oxosuccinamate <=> Oxaloacetate. 2-Oxosuccinamate + H2O <=> Oxaloacetate + Ammonia (R00348, EC 3.5.1.3). Catalysed by omega-amidase: SHYC_04100.
* Acyl-[acyl-carrier protein] <=> trans-2,3-Dehydroacyl-[acyl-carrier protein]. Acyl-[acyl-carrier protein] + NADP+ <=> trans-2,3-Dehydroacyl-[acyl-carrier protein] + NADPH + H+ (R01404, EC 1.3.1.10). Catalysed by enoyl-[acyl-carrier protein] reductase I: fabI.
* Deoxycytidine <=> dCMP. ATP + Deoxycytidine <=> ADP + dCMP (R01666, EC 2.7.1.74). Catalysed by deoxyadenosine/deoxycytidine kinase: dck.
* Butanoylphosphate <=> Butanoic acid. ATP + Butanoic acid <=> ADP + Butanoylphosphate (R01688, EC 2.7.2.7). Catalysed by butyrate kinase: buk (SHYC_06995).
* (R)-S-Lactoylglutathione <=> (R)-Lactate. (R)-S-Lactoylglutathione + H2O <=> Glutathione + (R)-Lactate (R01736, EC 3.1.2.6). Catalysed by hydroxyacylglutathione hydrolase: SHYC_01200, SHYC_06855.
* O-Acetyl-L-homoserine <=> L-Homoserine. Acetyl-CoA + L-Homoserine <=> CoA + O-Acetyl-L-homoserine (R01776, EC 2.3.1.31). Catalysed by homoserine O-acetyltransferase/O-succinyltransferase: metX.
* O-Acetyl-L-homoserine <=> L-Homocysteine. O-Acetyl-L-homoserine + Thiosulfate + Thioredoxin + H+ <=> L-Homocysteine + Sulfite + Thioredoxin disulfide + Acetate (R02026). Catalysed by cystathionine gamma-synthase: metI.
* Imidazole-4-acetaldehyde <=> Imidazole-4-acetate. Imidazole-4-acetaldehyde + NAD+ + H2O <=> Imidazole-4-acetate + NADH + H+ (R04065, EC 1.2.1.3). Catalysed by aldehyde dehydrogenase (NAD+): aldA, SHYC_03670.
* Nicotinamide-beta-riboside <=> Nicotinamide. Nicotinamide-beta-riboside + Orthophosphate <=> Nicotinamide + alpha-D-Ribose 1-phosphate (R02294, EC 2.4.2.1). Catalysed by purine-nucleoside phosphorylase: pnp-1, deoD.
* Nicotinamide D-ribonucleotide <=> NAD+. ATP + Nicotinamide D-ribonucleotide <=> Diphosphate + NAD+ (R00137, EC 2.7.7.18). Catalysed by nicotinate-nucleotide adenylyltransferase: nadD.
* Deoxycytidine <=> Deoxyuridine. Deoxycytidine + H2O <=> Deoxyuridine + Ammonia (R02485, EC 3.5.4.5). Catalysed by cytidine deaminase: SHYC_00545.
* Deoxyuridine <=> dUMP. ATP + Deoxyuridine <=> ADP + dUMP (R02099, EC 2.7.1.21). Catalysed by thymidine kinase: tdk.
* Deoxyuridine <=> Uracil. Deoxyuridine + Orthophosphate <=> Uracil + 2-Deoxy-D-ribose 1-phosphate (R02484, EC 2.4.2.2, 2.4.2.1). Catalysed by pyrimidine-nucleoside phosphorylase: pdp; purine-nucleoside phosphorylase: pnp-1, deoD.
* (R)-S-Lactoylglutathione <=> Methylglyoxal. (R)-S-Lactoylglutathione <=> Glutathione + Methylglyoxal (R02530, EC 4.4.1.5). Catalysed by lactoylglutathione lyase: SHYC_02285.
* beta-D-Fructose 6-phosphate <=> alpha-D-Glucose 6-phosphate. alpha-D-Glucose 6-phosphate <=> beta-D-Fructose 6-phosphate (R02740, EC 5.3.1.9). Catalysed by glucose-6-phosphate isomerase: pgi.
* 2-Deoxy-D-ribose 1-phosphate <=> 2-Deoxy-D-ribose 5-phosphate (R02749, EC 5.4.2.7). Catalysed by phosphopentomutase: deoB-1, deoB-2.
* 2-Deoxy-D-ribose 5-phosphate <=> D-Glyceraldehyde 3-phosphate. 2-Deoxy-D-ribose 5-phosphate <=> D-Glyceraldehyde 3-phosphate + Acetaldehyde (R01066, EC 4.1.2.4). Catalysed by deoxyribose-phosphate aldolase: deoC-1 (SHYC_00735), deoC-2 (SHYC_01725).
* 2-Deoxy-D-ribose 5-phosphate <=> Deoxyribose. 2-Deoxy-D-ribose 5-phosphate + ADP <=> Deoxyribose + ATP (R02750, EC 2.7.1.15). Catalysed by ribokinase: rbsK.
* 3-Oxoacyl-[acyl-carrier protein] <=> (3R)-3-Hydroxyacyl-[acyl-carrier protein]. (3R)-3-Hydroxyacyl-[acyl-carrier protein] + NADP+ <=> 3-Oxoacyl-[acyl-carrier protein] + NADPH + H+ (R02767, EC 1.1.1.100). Catalysed by 3-oxoacyl-[acyl-carrier protein] reductase: SHYC_00400, fabG-1, fabG-2.
* (3R)-3-Hydroxyacyl-[acyl-carrier protein] <=> trans-2,3-Dehydroacyl-[acyl-carrier protein]. (3R)-3-Hydroxyacyl-[acyl-carrier protein] <=> trans-2,3-Dehydroacyl-[acyl-carrier protein] + H2O (R10208, EC 4.2.1.59). Catalysed by 3-hydroxyacyl-[acyl-carrier-protein] dehydratase: fabZ.
* UDP-N-acetylmuramoyl-L-alanine <=> UDP-N-acetylmuramoyl-L-alanyl-D-glutamate. ATP + UDP-N-acetylmuramoyl-L-alanine + D-Glutamate <=> ADP + Orthophosphate + UDP-N-acetylmuramoyl-L-alanyl-D-glutamate (R02783, EC 6.3.2.9). Catalysed by UDP-N-acetylmuramoylalanine--D-glutamate ligase: murD (SHYC_08510).
* UDP-N-acetylmuramoyl-L-alanyl-D-glutamate <=> UDP-N-acetylmuramoyl-L-alanyl-gamma-D-glutamyl-L-lysine. ATP + UDP-N-acetylmuramoyl-L-alanyl-D-glutamate + L-Lysine <=> ADP + Orthophosphate + UDP-N-acetylmuramoyl-L-alanyl-gamma-D-glutamyl-L-lysine (R02786, EC 6.3.2.7). Catalysed by UDP-N-acetylmuramoyl-L-alanyl-D-glutamate-L-lysine ligase: murE-2 (SHYC_09250).
* UDP-N-acetylmuramoyl-L-alanyl-gamma-D-glutamyl-L-lysine <=> UDPMurNAc(oyl-L-Ala-D-gamma-Glu-L-Lys-D-Ala-D-Ala). ATP + UDP-N-acetylmuramoyl-L-alanyl-gamma-D-glutamyl-L-lysine + D-Alanyl-D-alanine <=> ADP + Orthophosphate + UDPMurNAc(oyl-L-Ala-D-gamma-Glu-L-Lys-D-Ala-D-Ala) (R04573, EC 6.3.2.10). Catalysed by UDP-N-acetylmuramoyl-tripeptide--D-alanyl-D-alanine ligase: murF.
* UDPMurNAc(oyl-L-Ala-D-gamma-Glu-L-Lys-D-Ala-D-Ala) <=> MurAc(oyl-L-Ala-D-gamma-Glu-L-Lys-D-Ala-D-Ala)-diphospho-undecaprenol. UDPMurNAc(oyl-L-Ala-D-gamma-Glu-L-Lys-D-Ala-D-Ala) + di-trans,poly-cis-Undecaprenyl phosphate <=> UMP + MurAc(oyl-L-Ala-D-gamma-Glu-L-Lys-D-Ala-D-Ala)-diphospho-undecaprenol (R05629, EC 2.7.8.13). Catalysed by phospho-N-acetylmuramoyl-pentapeptide-transferase: mraY.
* MurAc(oyl-L-Ala-D-gamma-Glu-L-Lys-D-Ala-D-Ala)-diphospho-undecaprenol <=> Undecaprenyl-diphospho-N-acetylmuramoyl-(N-acetylglucosamine)-L-alanyl-gamma-D-glutamyl-L-lysyl-D-alanyl-D-alanine. MurAc(oyl-L-Ala-D-gamma-Glu-L-Lys-D-Ala-D-Ala)-diphospho-undecaprenol + UDP-N-acetyl-alpha-D-glucosamine <=> Undecaprenyl-diphospho-N-acetylmuramoyl-(N-acetylglucosamine)-L-alanyl-gamma-D-glutamyl-L-lysyl-D-alanyl-D-alanine + UDP (R05662, EC 2.4.1.227). Catalysed by UDP-N-acetylglucosamine--N-acetylmuramyl-(pentapeptide) pyrophosphoryl-undecaprenol N-acetylglucosamine transferase: murG.
* Undecaprenyl-diphospho-N-acetylmuramoyl-(N-acetylglucosamine)-L-alanyl-gamma-D-glutamyl-L-lysyl-D-alanyl-D-alanine <=> Undecaprenyl-diphospho-N-acetylmuramoyl-(N-acetylglucosamine)-L-alanyl-D-isoglutaminyl-L-lysyl-D-alanyl-D-alanine. ATP + Undecaprenyl-diphospho-N-acetylmuramoyl-(N-acetylglucosamine)-L-alanyl-gamma-D-glutamyl-L-lysyl-D-alanyl-D-alanine + Ammonia <=> ADP + Orthophosphate + Undecaprenyl-diphospho-N-acetylmuramoyl-(N-acetylglucosamine)-L-alanyl-D-isoglutaminyl-L-lysyl-D-alanyl-D-alanine (R05030, EC 6.3.5.13). Catalysed by lipid II isoglutaminyl synthase (glutamine-hydrolysing): SHYC_04370; lipid II isoglutaminyl synthase (glutamine-hydrolysing): murE-1 (SHYC_04365).
* Undecaprenyl-diphospho-N-acetylmuramoyl-(N-acetylglucosamine)-L-alanyl-D-isoglutaminyl-L-lysyl-D-alanyl-D-alanine <=> Undecaprenyl-diphospho-N-acetylmuramoyl-(N-acetylglucosamine)-L-alanyl-D-isoglutaminyl-L-lysyl-(glycyl)-D-alanyl-D-alanine. Glycyl-tRNA(Gly) + Undecaprenyl-diphospho-N-acetylmuramoyl-(N-acetylglucosamine)-L-alanyl-D-isoglutaminyl-L-lysyl-D-alanyl-D-alanine <=> tRNA(Gly) + Undecaprenyl-diphospho-N-acetylmuramoyl-(N-acetylglucosamine)-L-alanyl-D-isoglutaminyl-L-lysyl-(glycyl)-D-alanyl-D-alanine (R08776, EC 2.3.2.16). Catalysed by peptidoglycan pentaglycine glycine transferase (the first glycine): SHYC_03095.
* Undecaprenyl-diphospho-N-acetylmuramoyl-(N-acetylglucosamine)-L-alanyl-D-isoglutaminyl-L-lysyl-(glycyl)-D-alanyl-D-alanine <=> Undecaprenyl-diphospho-N-acetylmuramoyl-(N-acetylglucosamine)-L-alanyl-D-isoglutaminyl-L-lysyl-(glycyl)3-D-alanyl-D-alanine. 2 Glycyl-tRNA(Gly) + Undecaprenyl-diphospho-N-acetylmuramoyl-(N-acetylglucosamine)-L-alanyl-D-isoglutaminyl-L-lysyl-(glycyl)-D-alanyl-D-alanine <=> 2 tRNA(Gly) + Undecaprenyl-diphospho-N-acetylmuramoyl-(N-acetylglucosamine)-L-alanyl-D-isoglutaminyl-L-lysyl-(glycyl)3-D-alanyl-D-alanine (R08777, EC 2.3.2.17). Catalysed by peptidoglycan pentaglycine glycine transferase (the second and third glycine): femA (SHYC_07545).
* Undecaprenyl-diphospho-N-acetylmuramoyl-(N-acetylglucosamine)-L-alanyl-D-isoglutaminyl-L-lysyl-(glycyl)3-D-alanyl-D-alanine <=> Undecaprenyl-diphospho-N-acetylmuramoyl-(N-acetylglucosamine)-L-alanyl-D-isoglutaminyl-L-lysyl-(glycyl)5-D-alanyl-D-alanine. 2 Glycyl-tRNA(Gly) + Undecaprenyl-diphospho-N-acetylmuramoyl-(N-acetylglucosamine)-L-alanyl-D-isoglutaminyl-L-lysyl-(glycyl)3-D-alanyl-D-alanine <=> 2 tRNA(Gly) + Undecaprenyl-diphospho-N-acetylmuramoyl-(N-acetylglucosamine)-L-alanyl-D-isoglutaminyl-L-lysyl-(glycyl)5-D-alanyl-D-alanine (R08778, EC 2.3.2.18). Catalysed by peptidoglycan pentaglycine glycine transferase (the fourth and fifth glycine): femB-2 (SHYC_07540).
* Undecaprenyl-diphospho-N-acetylmuramoyl-(N-acetylglucosamine)-L-alanyl-gamma-D-glutamyl-L-lysyl-(L-alanyl)-D-alanyl-D-alanine <=> Undecaprenyl-diphospho-N-acetylmuramoyl-(N-acetylglucosamine)-L-alanyl-gamma-D-glutamyl-L-lysyl-(L-alanyl-L-alanyl)-D-alanyl-D-alanine. L-Alanyl-tRNA + Undecaprenyl-diphospho-N-acetylmuramoyl-(N-acetylglucosamine)-L-alanyl-gamma-D-glutamyl-L-lysyl-(L-alanyl)-D-alanyl-D-alanine <=> tRNA(Ala) + Undecaprenyl-diphospho-N-acetylmuramoyl-(N-acetylglucosamine)-L-alanyl-gamma-D-glutamyl-L-lysyl-(L-alanyl-L-alanyl)-D-alanyl-D-alanine (R08780, EC 2.3.2.-). Catalysed by alanine adding enzyme: SHYC_08580.
* XTP <=> Xanthosine 5'-phosphate. XTP + H2O <=> Xanthosine 5'-phosphate + Diphosphate (R02720, EC 3.6.1.66). Catalysed by XTP/dITP diphosphohydrolase: rdgB.
* Pantetheine <=> Pantetheine 4'-phosphate. ATP + Pantetheine <=> ADP + Pantetheine 4'-phosphate (R02971, EC 2.7.1.33). Catalysed by type II pantothenate kinase: coaA.
* 3-Mercaptolactate <=> Mercaptopyruvate. 3-Mercaptolactate + NAD+ <=> Mercaptopyruvate + NADH + H+ (R03104, EC 1.1.1.27). Catalysed by L-lactate dehydrogenase: ldh-1, ldh-2.
* UDP-N-acetylmuramoyl-L-alanine <=> UDP-N-acetylmuramate. ATP + UDP-N-acetylmuramate + L-Alanine <=> ADP + Orthophosphate + UDP-N-acetylmuramoyl-L-alanine (R03193, EC 6.3.2.8). Catalysed by UDP-N-acetylmuramate--alanine ligase: murC (SHYC_05935).
* O-Acetyl-L-homoserine <=> L-Cystathionine. O-Acetyl-L-homoserine + L-Cysteine <=> L-Cystathionine + Acetate (R03217, EC 2.5.1.48). Catalysed by cystathionine gamma-synthase: metI.
* 4-Trimethylammoniobutanal <=> 4-Trimethylammoniobutanoate. 4-Trimethylammoniobutanal + NAD+ + H2O <=> 4-Trimethylammoniobutanoate + NADH + H+ (R03283, EC 1.2.1.3). Catalysed by aldehyde dehydrogenase (NAD+): aldA, SHYC_03670.
* 2',3'-Cyclic AMP <=> 3'-AMP. 2',3'-Cyclic AMP + H2O <=> 3'-AMP (R03537, EC 3.1.4.16). Catalysed by 2',3'-cyclic-nucleotide 2'-phosphodiesterase / 3'-nucleotidase: SHYC_09220.
* 3'-AMP <=> Adenosine. 3'-AMP + H2O <=> Adenosine + Orthophosphate (R01562, EC 3.1.3.6). Catalysed by 2',3'-cyclic-nucleotide 2'-phosphodiesterase / 3'-nucleotidase: SHYC_09220.
* 2',3'-Cyclic UMP <=> 3'-UMP. 2',3'-Cyclic UMP + H2O <=> 3'-UMP (R03538, EC 3.1.4.16). Catalysed by 2',3'-cyclic-nucleotide 2'-phosphodiesterase / 3'-nucleotidase: SHYC_09220.
* 3'-UMP <=> Uridine. 3'-UMP + H2O <=> Uridine + Orthophosphate (R01877, EC 3.1.3.6). Catalysed by 2',3'-cyclic-nucleotide 2'-phosphodiesterase / 3'-nucleotidase: SHYC_09220.
* Carbamate <=> Carbamoyl phosphate. ATP + Carbamate <=> ADP + Carbamoyl phosphate (R01395, EC 2.7.2.2, 6.3.5.5). Catalysed by carbamate kinase: arcC; carbamoyl-phosphate synthase large subunit: carB; carbamoyl-phosphate synthase small subunit: carA.
* L-Selenocysteine <=> L-Alanine + Hydrogen selenide. L-Selenocysteine + Reduced acceptor <=> Hydrogen selenide + L-Alanine + Acceptor (R03599, EC 4.4.1.16). Catalysed by cysteine desulfurase / selenocysteine lyase: sufS (SHYC_09690).
* Glutaminyl-tRNA <=> L-Glutamyl-tRNA(Gln). Glutaminyl-tRNA + L-Glutamate + Orthophosphate + ADP <=> L-Glutamyl-tRNA(Gln) + L-Glutamine + ATP + H2O (R03905, EC 6.3.5.7). Catalysed by aspartyl-tRNA(Asn)/glutamyl-tRNA(Gln) amidotransferase subunit A: gatA (SHYC_04320); aspartyl-tRNA(Asn)/glutamyl-tRNA(Gln) amidotransferase subunit B: gatB (SHYC_04325); aspartyl-tRNA(Asn)/glutamyl-tRNA(Gln) amidotransferase subunit C: gatC (SHYC_04315).
* L-Glutamyl-tRNA(Gln) <=> L-Glutamate. ATP + L-Glutamate + tRNA(Gln) <=> AMP + Diphosphate + L-Glutamyl-tRNA(Gln) (R03651, EC 6.1.1.24). Catalysed by nondiscriminating glutamyl-tRNA synthetase: gltX.
* 2',3'-Cyclic CMP <=> 3'-CMP. 2',3'-Cyclic CMP + H2O <=> 3'-CMP (R03929, EC 3.1.4.16). Catalysed by 2',3'-cyclic-nucleotide 2'-phosphodiesterase / 3'-nucleotidase: SHYC_09220.
* 3'-CMP <=> Cytidine. 3'-CMP + H2O <=> Cytidine + Orthophosphate (R02370, EC 3.1.3.6). Catalysed by 2',3'-cyclic-nucleotide 2'-phosphodiesterase / 3'-nucleotidase: SHYC_09220.
* 5-Hydroxyindoleacetaldehyde <=> 5-Hydroxyindoleacetate. 5-Hydroxyindoleacetaldehyde + NAD+ + H2O <=> 5-Hydroxyindoleacetate + H+ + NADH (R04903, EC 1.2.1.3). Catalysed by aldehyde dehydrogenase (NAD+): aldA, SHYC_03670.
* L-Selenocysteine <=> L-Selenocystathionine. O-Phosphorylhomoserine + L-Selenocysteine <=> L-Selenocystathionine + Orthophosphate (R04944, EC 2.5.1.48). Catalysed by cystathionine gamma-synthase: metI.
* L-Selenocystathionine <=> Selenohomocysteine. L-Selenocystathionine + H2O <=> Selenohomocysteine + Ammonia + Pyruvate (R04941, EC 4.4.1.13). Catalysed by cysteine-S-conjugate beta-lyase: metC.
* Selenohomocysteine <=> L-Selenomethionine. Selenohomocysteine + 5-Methyltetrahydropteroyltri-L-glutamate <=> L-Selenomethionine + Tetrahydropteroyltri-L-glutamate (R09365, EC 2.1.1.14). Catalysed by 5-methyltetrahydropteroyltriglutamate--homocysteine methyltransferase: metE.
* L-Selenomethionine <=> Selenomethionyl-tRNA(Met). ATP + L-Selenomethionine + tRNA(Met) <=> AMP + Diphosphate + Selenomethionyl-tRNA(Met) (R04773, EC 6.1.1.10). Catalysed by methionyl-tRNA synthetase: metG (SHYC_11295).
* L-Selenocysteine <=> L-Selenocystathionine. O-Succinyl-L-homoserine + L-Selenocysteine <=> L-Selenocystathionine + Succinate (R04946, EC 2.5.1.48). Catalysed by cystathionine gamma-synthase: metI.
* D-Urobilinogen <=> Bilirubin beta-diglucuronide. Bilirubin beta-diglucuronide + 2 H2O + 3 Reduced acceptor <=> D-Urobilinogen + 2 D-Glucuronate + 3 Acceptor (R04979, EC 3.2.1.31). Catalysed by beta-glucuronidase: SHYC_01035.
* 2',3'-Cyclic GMP <=> Guanosine 3'-phosphate. 2',3'-Cyclic GMP + H2O <=> Guanosine 3'-phosphate (R05135, EC 3.1.4.16). Catalysed by 2',3'-cyclic-nucleotide 2'-phosphodiesterase / 3'-nucleotidase: SHYC_09220.
* Guanosine 3'-phosphate <=> Guanosine. Guanosine 3'-phosphate + H2O <=> Guanosine + Orthophosphate (R02148, EC 3.1.3.6). Catalysed by 2',3'-cyclic-nucleotide 2'-phosphodiesterase / 3'-nucleotidase: SHYC_09220.
* trans-3-Chloroacrylic acid <=> trans-3-Chloroallyl aldehyde. trans-3-Chloroallyl aldehyde + H2O <=> trans-3-Chloroacrylic acid + 2 H+ (R05237, EC 1.2.1.3). Catalysed by aldehyde dehydrogenase (NAD+): aldA, SHYC_03670.
* cis-3-Chloroacrylic acid <=> cis-3-Chloroallyl aldehyde. cis-3-Chloroallyl aldehyde + H2O <=> cis-3-Chloroacrylic acid + 2 H+ (R05238, EC 1.2.1.3). Catalysed by aldehyde dehydrogenase (NAD+): aldA, SHYC_03670.
* Chloroacetic acid <=> Chloroacetaldehyde. Chloroacetaldehyde + NAD+ + H2O <=> Chloroacetic acid + NADH + H+ (R05286, EC 1.2.1.3). Catalysed by aldehyde dehydrogenase (NAD+): aldA, SHYC_03670.
* 4-Chlorocatechol <=> 5-Chloro-2-hydroxymuconic semialdehyde. 4-Chlorocatechol + Oxygen <=> 5-Chloro-2-hydroxymuconic semialdehyde (R05406, EC 1.13.11.2). Catalysed by catechol 2,3-dioxygenase: SHYC_09860.
* (R)-Lipoate <=> Lipoyl-AMP. ATP + (R)-Lipoate <=> Diphosphate + Lipoyl-AMP (R07770, EC 6.3.1.20). Catalysed by lipoate---protein ligase: lplJ.
* (S)-2-Aminobutanoate <=> 2-Oxobutanoate. (S)-2-Aminobutanoate + 2-Oxoglutarate <=> 2-Oxobutanoate + L-Glutamate (R10991, EC 2.6.1.42). Catalysed by branched-chain amino acid aminotransferase: ilvE.
* (R)-Lipoate <=> Enzyme N6-(lipoyl)lysine. ATP + (R)-Lipoate + [Lipoyl-carrier protein]-L-lysine <=> Protein N6-(lipoyl)lysine + AMP + Diphosphate (R11143, EC 6.3.1.20). Catalysed by lipoate---protein ligase: lplJ.
* Acyl-[acyl-carrier protein] <=> Acyl phosphate. Acyl-[acyl-carrier protein] + Orthophosphate <=> Acyl phosphate + Acyl-carrier protein (R12240, EC 2.3.1.274). Catalysed by phosphate acyltransferase: plsX (SHYC_08270).
* (R)-Lipoate <=> Lipoylprotein. ATP + (R)-Lipoate + Glycine cleavage system H <=> Lipoylprotein + AMP + Diphosphate (R12433, EC 6.3.1.20). Catalysed by lipoate---protein ligase: lplJ.
* Dihydrolipoate <=> Dihydrolipoyl-AMP. ATP + Dihydrolipoate <=> Dihydrolipoyl-AMP + Diphosphate (R12434). Catalysed by lipoate---protein ligase: lplJ.
* Acyl-[acyl-carrier protein] + Malonyl-[acyl-carrier protein] <=> 3-Oxoacyl-[acyl-carrier protein] + CO2 + Acyl-carrier protein (R02768, EC 2.3.1.179). Catalysed by 3-oxoacyl-[acyl-carrier-protein] synthase II: fabF.

[Other genes on the map]
* atpB (SHYC_03735): F-type H+-transporting ATPase subunit a [K02108]
* atpF (SHYC_03745): F-type H+-transporting ATPase subunit b [K02109]
* atpE (SHYC_03740): F-type H+-transporting ATPase subunit c [K02110]
* atpA (SHYC_03755): F-type H+/Na+-transporting ATPase subunit alpha [K02111; EC 7.1.2.2, 7.2.2.1]
* atpD (SHYC_03765): F-type H+/Na+-transporting ATPase subunit beta [K02112; EC 7.1.2.2, 7.2.2.1]
* atpH (SHYC_03750): F-type H+-transporting ATPase subunit delta [K02113]
* atpC (SHYC_03770): F-type H+-transporting ATPase subunit epsilon [K02114]
* atpG (SHYC_03760): F-type H+-transporting ATPase subunit gamma [K02115]
* nagB-2 (SHYC_10800): glucosamine-6-phosphate deaminase [K02564; EC 3.5.99.6]
* SHYC_04465: glycosyltransferase [K04478; EC 2.4.99.28]
* SHYC_03105: N-succinyldiaminopimelate aminotransferase [K08969; EC 2.6.1.117]
* SHYC_08520: penicillin-binding protein [K12552; EC 3.4.-.-]
* pbp3 (SHYC_06795): penicillin-binding protein 3 [K12553; EC 3.4.-.-]

This pathway is Metabolic pathways - Staphylococcus hyicus.
KEGG pathway shu01100

[Modules complete in this genome]
* Valine/isoleucine biosynthesis, pyruvate => valine / 2-oxobutanoate => isoleucine (M00019)
* Cysteine biosynthesis, serine => cysteine (M00021)
* Shikimate pathway, phosphoenolpyruvate + erythrose-4P => chorismate (M00022)
* Tryptophan biosynthesis, chorismate => tryptophan (M00023)
* Riboflavin biosynthesis, plants and bacteria, GTP => riboflavin/FMN/FAD (M00125)
* Tetrahydrofolate biosynthesis, GTP => THF (M00126)
* C10-C20 isoprenoid biosynthesis, bacteria (M00364)
* De novo purine biosynthesis, PRPP + glutamine => IMP (M00048)
* Adenine ribonucleotide biosynthesis, IMP => ADP,ATP (M00049)
* Guanine ribonucleotide biosynthesis, IMP => GDP,GTP (M00050)
* Pyrimidine ribonucleotide biosynthesis, UMP => UDP/UTP,CDP/CTP (M00052)
* Deoxyribonucleotide biosynthesis, ADP/GDP/CDP/UDP => dATP/dGTP/dCTP/dUTP (M00053)
* beta-Oxidation, acyl-CoA synthesis (M00086)
* C1-unit interconversion, prokaryotes (M00140)
* Formaldehyde assimilation, ribulose monophosphate pathway (M00345)
* Histidine degradation, histidine => N-formiminoglutamate => glutamate (M00045)
* Citrate cycle, first carbon oxidation, oxaloacetate => 2-oxoglutarate (M00010)
* Citrate cycle, second carbon oxidation, 2-oxoglutarate => oxaloacetate (M00011)
* Glycolysis, core module involving three-carbon compounds (M00002)
* Gluconeogenesis, oxaloacetate => fructose-6P (M00003)
* Pentose phosphate pathway (Pentose phosphate cycle) (M00004)
* PRPP biosynthesis, ribose-5P => PRPP (M00005)
* Pentose phosphate pathway, oxidative phase, glucose-6P => ribulose-5P (M00006)
* Glycolysis (Embden-Meyerhof pathway), glucose => pyruvate (M00001)
* Menaquinone biosynthesis, chorismate (+ polyprenyl-PP) => menaquinol (M00116)
* Pantothenate biosynthesis, valine/L-aspartate => pantothenate (M00119)
* Pentose phosphate pathway, non-oxidative phase, fructose-6P => ribose-5P (M00007)
* Citrate cycle (TCA cycle, Krebs cycle) (M00009)
* Coenzyme A biosynthesis, pantothenate => CoA (M00120)
* Biotin biosynthesis, pimeloyl-ACP/CoA => biotin (M00123)
* C5 isoprenoid biosynthesis, non-mevalonate pathway (M00096)
* UDP-Glc biosynthesis, Glc => UDP-Glc (M00549)
* Betaine biosynthesis, choline => betaine (M00555)
* Glycine cleavage system (M00621)
* Cytochrome aa3-600 menaquinol oxidase (M00416)
* Isoleucine biosynthesis, threonine => 2-oxobutanoate => isoleucine (M00570)
* F-type ATPase, prokaryotes and chloroplasts (M00157)
* Biotin biosynthesis, BioW pathway, pimelate => pimeloyl-CoA => biotin (M00577)
* Phosphate acetyltransferase-acetate kinase pathway, acetyl-CoA => acetate (M00579)
* Pentose phosphate pathway, archaea, fructose-6P => ribose-5P (M00580)
* Leucine biosynthesis, 2-oxoisovalerate => 2-oxoisocaproate (M00432)
* Fatty acid biosynthesis, initiation (M00082)
* Fatty acid biosynthesis, elongation (M00083)
* Pyruvate oxidation, pyruvate => acetyl-CoA (M00307)
* Arginine biosynthesis, ornithine => arginine (M00844)
* Staphyloferrin B biosynthesis, L-serine => staphyloferrin B (M00875)
* Lipoic acid biosynthesis, animals and bacteria, octanoyl-ACP => dihydrolipoyl-H => dihydrolipoyl-E2 (M00883)
* Molybdenum cofactor biosynthesis, GTP => molybdenum cofactor (M00880)
* Proline degradation, proline => glutamate (M00970)
* Proline metabolism (M00972)
* UDP-GlcNAc biosynthesis, prokaryotes, Fru-6P => UDP-GlcNAc (M00909)
* Pyridoxal phosphate biosynthesis, R5P + glyceraldehyde-3P + glutamine => pyridoxal-P (M00916)
* Thiamine salvage pathway, HMP/HET => TMP (M00899)
* UDP-MurNAc biosynthesis, Fru-6P => UDP-MurNAc (M00995)
* PreQ1 biosynthesis, GTP => 7-Aminomethyl-7-deazaguanine (M00988)
* UDP-ManNAcA biosynthesis, UDP-GlcNAc => UDP-ManNAcA (M01014)
